bin71.mdl (vicru93/Community-scale-metabolic-modelling-in-AD): genome-scale metabolic model of an organism or community that the file does not name
File bin71.mdl.xml in the GitHub repository vicru93/Community-scale-metabolic-modelling-in-AD.

The model has 930 reactions, 889 metabolites and 1213 genes. Metabolites by compartment: cytosol 791, extracellular space 98.
The model file names no subsystems; reactions are grouped by the subsystem or pathway that their identifiers have in BiGG, VMH, KEGG or MetaCyc, so a group may be only a fragment of its pathway.

Subsystems (reactions, genes):
- Exchange and demand reactions: 100, 0
- Reactions with no subsystem: 78, 252
- Pyrimidine metabolism: 62, 69
- Purine metabolism: 55, 74
- Transport: 55, 130
- Fatty acid biosynthesis: 33, 23
- Glycerophospholipid metabolism: 24, 16
- Galactose metabolism: 22, 32
- Glycine, serine and threonine metabolism: 20, 43
- Glycolysis / Gluconeogenesis: 20, 50
- Porphyrin and chlorophyll metabolism: 19, 4
- Arginine and proline metabolism: 18, 32
- Cysteine and methionine metabolism: 17, 38
- Alanine, aspartate and glutamate metabolism: 15, 45
- Transport, Inner Membrane: 14, 83
- Valine, leucine and isoleucine biosynthesis: 14, 20
- Nicotinate and nicotinamide metabolism: 14, 22
- Lipopolysaccharide biosynthesis: 14, 2
- Lysine biosynthesis: 13, 22
- Pantothenate and CoA biosynthesis: 12, 15
- Phenylalanine, tyrosine and tryptophan biosynthesis: 12, 17
- Pentose phosphate pathway: 12, 40
- Ubiquinone and other terpenoid-quinone biosynthesis: 11, 9
- Pentose and glucuronate interconversions: 10, 29
- Histidine metabolism: 10, 17
- Terpenoid backbone biosynthesis: 10, 12
- One carbon pool by folate: 9, 11
- Inorganic Ion Transport and Metabolism: 9, 13
- Fructose and mannose metabolism: 9, 17
- Peptidoglycan biosynthesis: 8, 10
- Citrate cycle (TCA cycle): 8, 14
- Transport, extracellular: 8, 2
- Alternate Carbon Metabolism: 7, 16
- Murein Recycling: 7, 16
- Amino sugar and nucleotide sugar metabolism: 7, 16
- Pyruvate metabolism: 7, 24
- Cofactor and Prosthetic Group Biosynthesis: 7, 10
- Propanoate metabolism: 6, 13
- Vitamin B6 metabolism: 6, 6
- Starch and sucrose metabolism: 5, 18
- Cell Envelope Biosynthesis: 5, 3
- Nitrogen metabolism: 4, 6
- Valine, leucine and isoleucine degradation: 4, 3
- Streptomycin biosynthesis: 4, 16
- molybdenum cofactor biosynthesis: 4, 8
- Transport, Mitochondrial: 4, 6
- biotin biosynthesis I: 4, 5
- cyanophycin metabolism: 4, 3
- Transport, Outer Membrane Porin: 4, 0
- Cysteine Metabolism: 3, 5
- Methane metabolism: 3, 10
- Glyoxylate and dicarboxylate metabolism: 3, 4
- D-Glutamine and D-glutamate metabolism: 3, 6
- D-Alanine metabolism: 3, 6
- superpathway of chorismate metabolism: 3, 0
- Lysine degradation: 2, 1
- Amino Acid Metabolism: 2, 7
- Taurine and hypotaurine metabolism: 2, 6
- Phenylalanine metabolism: 2, 12
- Transport, Peroxisomal: 2, 2
- Oxidative Phosphorylation: 2, 2
- Riboflavin metabolism: 2, 1
- Carbon fixation in photosynthetic organisms: 2, 22
- Lipoic acid metabolism: 2, 2
- Murein Biosynthesis: 2, 8
- Biotin metabolism: 2, 1
- C5-Branched dibasic acid metabolism: 2, 6
- Respiration: 2, 2
- Inositol phosphate metabolism: 2, 4
- Butanoate metabolism: 2, 6
- Fatty acid activation: 2, 2
- Glutathione metabolism: 2, 6
- Thiamine metabolism: 2, 4
- Glycerolipid metabolism: 2, 6
- long-chain fatty acid activation: 2, 2
- Nucleotide Salvage Pathway: 2, 2
- Folate biosynthesis: 2, 1
- Biosynthesis of siderophore group nonribosomal peptides: 1, 2
- D-arabinose degradation II: 1, 1
- Selenoamino acid metabolism: 1, 2
- L-lysine biosynthesis I: 1, 4
- Teichoic acid biosynthesis: 1, 4
- Peptidoglycan Metabolism: 1, 2
- Purine and Pyrimidine Biosynthesis: 1, 2
- superoxide radicals degradation: 1, 4
- Oxidoreduction of electron transfer metabolites: 1, 2
- rubber biosynthesis: 1, 2
- heterolactic fermentation: 1, 2
- Tyrosine metabolism: 1, 2
- Methionine Metabolism: 1, 2
- superpathway of methylglyoxal degradation: 1, 2
- acetoin degradation: 1, 1
- ophiobolin F biosynthesis: 1, 4
- Sulfur metabolism: 1, 1
- Selenocompound metabolism: 1, 2
- TCA cycle: 1, 4
- Nucleotide Metabolism: 1, 2
- Transport, periplasmatic: 1, 2
- Cofactor and Prosthetic Group Metabolism: 1, 2
- sedoheptulose bisphosphate bypass: 1, 4
- pyruvate fermentation to acetate and lactate I: 1, 2
- S-methyl-5'-thioadenosine degradation III: 1, 1
- methanogenesis from methanol: 1, 2
- superpathway of branched chain amino acid biosynthesis: 1, 2
- coenzyme B/coenzyme M regeneration III (coenzyme F420-dependent): 1, 4
- ATP biosynthesis: 1, 14
- methylerythritol phosphate pathway I: 1, 2
- superpathway of fucose and rhamnose degradation: 1, 2
- thioredoxin pathway: 1, 2
- thiazole biosynthesis I (facultative anaerobic bacteria): 1, 2
- glycogen degradation I: 1, 2
- thiazole component of thiamine diphosphate biosynthesis I: 1, 8
- Tryptophan metabolism: 1, 0
- aminopropanol phosphate biosynthesis II: 1, 0
- L-lysine degradation VII: 1, 0
- Transport, Nuclear: 1, 0
- superpathway of (Kdo)2-lipid A biosynthesis: 1, 0
- Lipids: 1, 0
- Citric Acid Cycle: 1, 0
- Fatty acid synthesis: 1, 0
- Fatty Acid Metabolism: 1, 0

Biomass reaction GramNegativeBiomass: 0.0121667 DNA + 0.544167 Protein + 0.191167 mRNA + 0.00160004 CoA + 0.00160004 ACP + 0.00160004 NAD + 0.00160004 NADP + 0.00160004 K+ + 0.00160004 Mg + 0.00160004 fe3 + 0.00160004 Ca2+ + 0.00160004 Cl- + 0.00160004 Co2+ + 0.00160004 Cu2+ + 0.00160004 FAD + 0.00160004 Fe2+ + 0.00160004 Mn2+ + 0.00160004 Sulfate + 0.00160004 Zn2+ + 0.00160004 Pyridoxal phosphate + 0.00160004 Riboflavin + 0.00160004 S-Adenosyl-L-methionine + 0.00160004 10-Formyltetrahydrofolate + 0.00160004 Tetrahydrofolate + 0.00160004 5-Methyltetrahydrofolate + 0.00160004 GSH + 0.00160004 Heme + 0.00160004 Siroheme + 0.00160004 Spermidine + 0.00160004 Putrescine + 0.00160004 TPP + 0.00160004 Ubiquinone-8 + 0.00160004 2-Demethylmenaquinone 8 + 0.00160004 Menaquinone 8 + 0.00160004 Calomide + 0.0248035 Stearoylcardiolipin (B. subtilis) + 0.0248035 Phosphatidylglycerol dioctadecanoyl + 0.0248035 phosphatidylethanolamine dioctadecanoyl + 0.0320793 Lauroyl-KDO2-lipid IV(A) + 0.0320793 Bactoprenyl diphosphate + 0.0320793 Peptidoglycan polymer (n subunits) + 40 ATP + 40 H2O => 0.00160004 apo-ACP + 39.9984 Phosphate + 0.00160004 Dimethylbenzimidazole + 0.00160004 Cobinamide + 0.0320793 Peptidoglycan polymer (n-1 subunits) + 40 ADP + 40 H+ + Biomass